Pentose phosphate pathway in Elusimicrobium minutum Pei191
Subsystem of Elusimicrobium_minutum_Pei191_SEED_model (yw595/SEED), a genome-scale metabolic model of Elusimicrobium minutum Pei191. It holds 3 reactions and 2 genes.

1. D-Fructose 6-phosphate:D-glyceraldehyde-3-phosphate glycolaldehyde (rxn00785), EC 2.2.1.1
   D-fructose-6-phosphate + Glyceraldehyde3-phosphate ⇌ D-Xylulose5-phosphate + D-Erythrose4-phosphate  (cytosol)
   Genes: peg.363

2. D-Ribulose-5-phosphate 3-epimerase (rxn01116), EC 5.1.3.1
   D-Ribulose5-phosphate ⇌ D-Xylulose5-phosphate  (cytosol)
   Genes: peg.775

3. Sedoheptulose-7-phosphate:D-glyceraldehyde-3-phosphate (rxn01200), EC 2.2.1.1
   Glyceraldehyde3-phosphate + Sedoheptulose7-phosphate ⇌ ribose-5-phosphate + D-Xylulose5-phosphate  (cytosol)
   Genes: peg.363

Genes: peg.363, peg.775